AGORA2 Escherichia coli KTE18: Selenoamino acid metabolism
Organism: Escherichia coli KTE18
3 reactions and 6 genes.

1. Se-Adenosylselenohomocysteine Hydrolase, EC 3.3.1.1
   H2O + Se-Adenosylselenohomocysteine → Adenosine + Selenohomocysteine  (cytosol)
   Genes: WE3_RS01225 or WP_000997105.1

2. Selenate Adenylyltransferase, EC 2.7.7.4
   ATP + H+ + selenate → Adenylylselenate + Diphosphate  (cytosol)
   Genes: WP_001525622.1

3. Selenophosphate Synthase, EC 2.7.9.3
   ATP + H2O + Selenide → AMP + phosphate + Selenophosphate  (cytosol)
   Genes: WE3_RS11980 or (WP_000371935.1 or WP_001296117.1)

Genes: WE3_RS01225, WP_000997105.1, WP_001525622.1, WE3_RS11980, WP_000371935.1, WP_001296117.1